Tryptophan metabolism in Corynebacterium glutamicum ATCC 13032
Subsystem of eciCG875_repaired (xueliang20/MPECMM), a genome-scale metabolic model of Corynebacterium glutamicum ATCC 13032. It holds 6 reactions.
The model file names no subsystems; reactions are grouped by the subsystem or pathway that their identifiers have in BiGG, VMH, KEGG or MetaCyc, so a group may be only a fragment of its pathway.

1. Tryptophan transaminase (TRPTA), EC 2.6.1.27
   2-Oxoglutarate + L-Tryptophan <-> L-Glutamate + indpyr  (cytosol)

2. ODH2E_No1
   2oxoadp + CoA + NAD+ <-> CO2 + glutcoa + NADH  (cytosol)

3. 5-Hydroxyindoleacetaldehyde:NAD+ oxidoreductase (5HOXINDACTOX_No1), EC 1.2.1.3
   2e-05 prot_Q8NSW9 + H2O + 5hoxindact + NAD+ <-> 5hoxindoa + NADH + 2 H+  (cytosol)

4. 5-Hydroxyindoleacetaldehyde:NAD+ oxidoreductase (5HOXINDACTOX_No2), EC 1.2.1.3
   1e-06 prot_Q8NMB0 + H2O + 5hoxindact + NAD+ <-> 5hoxindoa + NADH + 2 H+  (cytosol)

5. Aldehyde dehydrogenase (indole-3-acetaldehyde, NAD) (ALDD20x_No1), EC 1.2.1.3
   2e-05 prot_Q8NSW9 + NAD+ + H2O + id3acald <-> 2 H+ + NADH + ind3ac  (cytosol)

6. Aldehyde dehydrogenase (indole-3-acetaldehyde, NAD) (ALDD20x_No2), EC 1.2.1.3
   1e-06 prot_Q8NMB0 + NAD+ + H2O + id3acald <-> 2 H+ + NADH + ind3ac  (cytosol)